One subsystem of 665949.0 (lanl/friendlyNets), a genome-scale metabolic model of Tannerella sp. 6_1_58FAA_CT1: 15 reactions and 29 genes.
The model file names no subsystems; reactions are grouped by the subsystem or pathway that their identifiers have in BiGG, VMH, KEGG or MetaCyc, so a group may be only a fragment of its pathway.

reaction | equation | compartment | EC | gene rule | PMID
Carbon-dioxide:ammonia ligase (ADP-forming,carbamate-phosphorylating) | H2O + 2 ATP + CO2 + NH3 => 2 ADP + Phosphate + 3 H+ + Carbamoylphosphate | cytosol | 6.3.4.16, 6.3.4.16- | EHL87479.1 | -
L-Aspartic acid:oxygen oxidoreductase (deaminating) | O2 + H2O + L-Aspartate => NH3 + H2O2 + Oxaloacetate | cytosol | 1.4.3.16, 1.4.3.2 | EHL84405.1 | -
L-Aspartate:2-oxoglutarate aminotransferase | 2-Oxoglutarate + L-Aspartate <=> L-Glutamate + Oxaloacetate | cytosol | 2.6.1.1 | EHL88173.1 or EHL82980.1 or EHL88173.1 or EHL88309.1 or EHL82254.1 | -
L-glutamine:D-fructose-6-phosphate isomerase (deaminating) | L-Glutamine + D-fructose-6-phosphate <=> D-Glucosamine phosphate + L-Glutamate | cytosol | 2.6.1.16 | EHL86924.1 or EHL87484.1 | -
L-Glutamate:ammonia ligase (ADP-forming) | ATP + NH3 + L-Glutamate => ADP + Phosphate + L-Glutamine + H+ | cytosol | 6.3.1.2 | EHL87481.1 or EHL87054.1 | -
L-aspartate:L-glutamine amido-ligase (AMP-forming) | L-Glutamine + H2O + ATP + L-Aspartate => L-Asparagine + PPi + AMP + L-Glutamate + 2 H+ | cytosol | 6.3.5.4 | EHL82983.1 or EHL81050.1 | -
L-Glutamate:NADP+ oxidoreductase (deaminating) | H2O + NADP + L-Glutamate <=> NADPH + NH3 + 2-Oxoglutarate + H+ | cytosol | 1.4.1.3, 1.4.1.4 | EHL82555.1 or EHL86054.1 or EHL81051.1 or EHL84532.1 or EHL82123.1 or EHL81052.1 or EHL88525.1 | -
L-Glutamate:NADP+ oxidoreductase (transaminating) | NADP + 2 L-Glutamate <=> NADPH + 2-Oxoglutarate + L-Glutamine + H+ | cytosol | 1.4.1.13 | EHL81051.1 and (EHL84532.1 or EHL82123.1 or EHL81052.1 or EHL88525.1) | -
L-Glutamine amidohydrolase | H2O + L-Glutamine => NH3 + L-Glutamate | cytosol | 3.5.1.2, 3.5.1.38, 6.3.5.4 | EHL81957.1 or EHL86053.1 or EHL87487.1 or EHL87486.1 or EHL88248.1 | -
L-glutamate 1-carboxy-lyase (4-aminobutanoate-forming) | L-Glutamate + H+ => CO2 + GABA | cytosol | 4.1.1.15 | EHL81956.1 | -
L-glutamine:D-fructose-6-phosphate isomerase (deaminating) | 6-O-phosphonato-beta-D-fructofuranose + L-Glutamine => L-Glutamate + D-Glucosamine phosphate | cytosol | 2.6.1.16 | - | -
L-Asparagine amidohydrolase | H2O + L-Asparagine => NH3 + L-Aspartate | cytosol | 3.5.1.1, 3.5.1.38 | EHL82283.1 | -
L-Aspartate:ammonia ligase (AMP-forming) | ATP + NH3 + L-Aspartate => PPi + AMP + 2 H+ + L-Asparagine | cytosol | 6.3.1.1, 6.3.5.4 | EHL87055.1 | -
L-Citrulline:L-aspartate ligase (AMP-forming) | Citrulline + ATP + L-Aspartate => PPi + AMP + 2 H+ + L-Argininosuccinate | cytosol | 6.3.4.5 | EHL80745.1 | -
2-(Nomega-L-arginino)succinate arginine-lyase (fumarate-forming) | L-Argininosuccinate <=> L-Arginine + Fumarate | cytosol | 4.3.2.1 | EHL85184.1 | -

Subsystem: Alanine, aspartate and glutamate metabolism